1950585.0 (lanl/friendlyNets): Starch and sucrose metabolism
Organism: Bacteroidales bacterium UBA4676
10 reactions and 17 genes.
The model file names no subsystems; reactions are grouped by the subsystem or pathway that their identifiers have in BiGG, VMH, KEGG or MetaCyc, so a group may be only a fragment of its pathway.

- Trehalose 6-phosphate + H2O -> Phosphate + TRHL in the cytosol. Trehalose-6-phosphate phosphohydrolase (EC 3.1.3.12), encoded by MDA3824172.1.
- TRHL + Phosphate <-> beta-D-Glucose 1-phosphate + D-Glucose in the cytosol. alpha,alpha-Trehalose:orthophosphate beta-D-glucosyltransferase (EC 2.4.1.64), encoded by MDA3823898.1.
- Maltose + Maltotetraose <-> D-Glucose + Maltopentaose in the cytosol. Amylomaltase (maltotetraose) (EC 2.4.1.25, 2.4.1.8, 3.2.1.20), encoded by MDA3824108.1.
- Phosphate + Maltose <-> D-Glucose + beta-D-Glucose 1-phosphate in the cytosol. Maltose:phosphate 1-beta-D-glucosyltransferase (EC 2.4.1.8), encoded by MDA3823898.1 or MDA3824313.1 or MDA3822625.1 or MDA3823230.1.
- Maltose + Maltopentaose <-> Maltohexaose + D-Glucose in the cytosol. Amylomaltase (maltopentaose) (EC 2.4.1.25, 2.4.1.8, 3.2.1.20), encoded by MDA3824108.1.
- Amylotriose + Maltose <-> D-Glucose + Maltotetraose in the cytosol. Amylomaltase (maltotriose) (EC 2.4.1.25, 2.4.1.8, 3.2.1.20), encoded by MDA3824108.1.
- H2O + Amylotriose <-> D-Glucose + Maltose in the cytosol. Maltodextrin glucosidase (maltotriose) (EC 2.4.1.8, 3.2.1.20), encoded by MDA3822001.1 or MDA3824023.1 or MDA3821205.1.
- Phosphate + CELB <-> D-Glucose + Glucose-1-phosphate in the cytosol. cellobiose:phosphate alpha-D-glucosyltransferase (EC 2.4.1.20), encoded by MDA3823926.1.
- Maltose + H2O -> 2 D-Glucose in the cytosol. maltose glucohydrolase (EC 3.2.1.20), encoded by MDA3822001.1 or MDA3824023.1 or MDA3821205.1 or MDA3824070.1.
- CELB + H2O -> 2 D-Glucose in the cytosol. cellobiose glucohydrolase (EC 3.2.1.21, 3.2.1.74), encoded by MDA3821091.1 or MDA3822967.1 or MDA3822707.1 or MDA3821273.1 or MDA3823423.1 or MDA3822194.1.

Genes: MDA3822001.1, MDA3824023.1, MDA3821205.1, MDA3824070.1, MDA3824108.1, MDA3823898.1, MDA3824313.1, MDA3822625.1, MDA3823230.1, MDA3824172.1, MDA3821091.1, MDA3822967.1, MDA3822707.1, MDA3821273.1, MDA3823423.1, MDA3822194.1, MDA3823926.1